One subsystem of AGORA2 Escherichia coli 2866450, a genome-scale metabolic model of Escherichia coli 2866450, version 2.01: 22 reactions and 26 genes.

- L-aspartate + Water + O2 => Hydrogen peroxide + Ammonium + Oxaloacetate in the cytosol. L-aspartate oxidase (EC 1.4.3.16), encoded by WP_001094498.1 or EC2866450_RS15275. MetaNetX MNXR81763.
- L-aspartate + Fumarate => proton + Iminoaspartate + Succinate in the cytosol. L-aspartate oxidase (EC 1.4.3.16), no gene assigned.
- Dihydroxyacetone phosphate + Iminoaspartate => 2 Water + hydrogenphosphate + quinolinate(2-) in the cytosol. quinolinate synthase (EC 4.1.99.-), encoded by 1116028.3.925.peg. MetaNetX MNXR84092.
- 2 proton + 5-Phospho-alpha-D-ribose 1-diphosphate + quinolinate(2-) => Carbon dioxide + Nicotinate D-ribonucleotide + Diphosphate in the cytosol. Nicotinate-Nucleotide Diphosphorylase (Carboxylating) (EC 2.4.2.19), encoded by 1116028.3.256.peg. Rhea 12736; KEGG R03348; MetaNetX MNXR101980.
- ATP + proton + Nicotinate D-ribonucleotide => Deamino-NAD+ + Diphosphate in the cytosol. Nicotinate-Nucleotide Adenylyltransferase (EC 2.7.7.1, 2.7.7.18), encoded by 1116028.3.822_4.peg. Rhea 22863; KEGG R03005; MetaNetX MNXR101978.
- ATP + Deamino-NAD+ + Ammonium => AMP + proton + Nicotinamide adenine dinucleotide + Diphosphate in the cytosol. NAD synthase (nh3) (EC 6.3.1.5, 6.3.5.1), encoded by 1116028.3.2051.peg. Rhea 21191; KEGG R00189; MetaNetX MNXR101897.
- ATP + Deamino-NAD+ + L-glutamine + Water => AMP + L-glutamate + proton + Nicotinamide adenine dinucleotide + Diphosphate in the cytosol. NAD Synthase (Glutamine-Hydrolysing) (EC 6.3.5.1), encoded by WP_001388183.1. Rhea 24387; KEGG R00257; MetaNetX MNXR97678.
- Deamino-NAD+ + Water <=> AMP + 2 proton + Nicotinate D-ribonucleotide in the cytosol. Deamino-NAD+ Nucleotidohydrolase (EC 3.6.1.9), encoded by WP_001388735.1.
- 5,6-Dimethylbenzimidazole + Nicotinate D-ribonucleotide => N1-(5-Phospho-alpha-D-ribosyl)-5,6-dimethylbenzimidazole + proton + Nicotinate in the cytosol. Nicotinate-nucleotide dimethylbenzimidazole phosphoribosyltransferase (EC 2.4.2.21), encoded by EC2866450_RS12045 or WP_001193773.1. MetaNetX MNXR3837.
- proton + Nicotinate + 5-Phospho-alpha-D-ribose 1-diphosphate => Nicotinate D-ribonucleotide + Diphosphate in the cytosol. NAPRTase (EC 2.4.2.11), encoded by WP_003964608.1 or EC2866450_RS06120. MetaNetX MNXR101910.
- Water + Nicotinate D-ribonucleotide => Nicotinate D-ribonucleoside + hydrogenphosphate in the cytosol. Nicotinate D-Ribonucleotide Phosphohydrolase (EC 3.1.3.-, 3.1.3.5), encoded by EC2866450_RS03470. Rhea 30938; KEGG R03346; MetaNetX MNXR102027.
- proton + Nicotinate + alpha-D-Ribose 1-phosphate <=> Nicotinate D-ribonucleoside + hydrogenphosphate in the cytosol. nucleotide phosphatase (EC 2.4.2.1), encoded by EC2866450_RS25945 or WP_000224877.1. MetaNetX MNXR3856.
- L-aspartate + O2 => Hydrogen peroxide + proton + Iminoaspartate in the cytosol. L-aspartate oxidase (EC 1.4.3.16), encoded by 1116028.3.2980.peg. MetaNetX MNXR81767.
- Water + Nicotinamide adenine dinucleotide => AMP + 2 proton + NMN in the cytosol. NAD diphosphatase (EC 3.6.1.22, 3.6.1.9), encoded by WP_001388735.1.
- ATP + proton + NMN => Nicotinamide adenine dinucleotide + Diphosphate in the cytosol. nicotinamide-nucleotide adenylyltransferase (EC 2.7.7.1, 2.7.7.18), encoded by EC2866450_RS25975 or EC2866450_RS04210. Rhea 21363; KEGG R00137; MetaNetX MNXR95841.
- ADP + proton + NMN => ATP + N-Ribosylnicotinamide in the cytosol. NMN phosphatase (EC 3.1.3.2), encoded by EC2866450_RS25975 or EC2866450_RS00965. MetaNetX MNXR4644.
- hydrogenphosphate + N-Ribosylnicotinamide <=> proton + Nicotinamide + alpha-D-Ribose 1-phosphate in the cytosol. Purine-Nucleoside Phosphorylase (EC 2.4.2.-, 2.4.2.1), encoded by EC2866450_RS25945 or WP_000224877.1. KEGG R02294; MetaNetX MNXR103048.
- Water + Nicotinamide => Nicotinate + Ammonium in the cytosol. nicotinamidase (EC 3.5.1.19), encoded by EC2866450_RS10685. MetaNetX MNXR83458.
- ATP + Nicotinamide adenine dinucleotide => ADP + proton + Nicotinamide adenine dinucleotide phosphate in the cytosol. NAD Kinase (EC 2.7.1.23), encoded by EC2866450_RS15475. Rhea 18632; KEGG R00104; MetaNetX MNXR101882.
- dTTP + Nicotinamide adenine dinucleotide => dTDP + proton + Nicotinamide adenine dinucleotide phosphate in the cytosol. NAD kinase (dTTP) (EC 2.7.1.23), encoded by EC2866450_RS15475. MetaNetX MNXR94325.
- Water + Nicotinamide adenine dinucleotide phosphate => Nicotinamide adenine dinucleotide + hydrogenphosphate in the cytosol. NADP phosphatase (EC 3.1.3.-, 3.1.3.1, 3.1.3.2), encoded by WP_001388000.1.
- Nicotinamide adenine dinucleotide + Nicotinamide adenine dinucleotide phosphate - reduced <=> Nicotinamide adenine dinucleotide - reduced + Nicotinamide adenine dinucleotide phosphate in the cytosol. NAD(P) transhydrogenase (B-specific) (EC 1.6.1.1), encoded by EC2866450_RS23430 or EC2866450_RS09820 or (WP_001730067.1 or EC2866450_RS09815). MetaNetX MNXR3771.

Genes: WP_001094498.1, EC2866450_RS15275, 1116028.3.2980.peg, WP_001388735.1, EC2866450_RS15475, WP_001388000.1, 1116028.3.2051.peg, WP_001388183.1, WP_003964608.1, EC2866450_RS06120, EC2866450_RS25975, EC2866450_RS04210, EC2866450_RS00965, EC2866450_RS10685, 1116028.3.822_4.peg, EC2866450_RS12045, WP_001193773.1, 1116028.3.256.peg, EC2866450_RS25945, WP_000224877.1, EC2866450_RS03470, 1116028.3.925.peg, EC2866450_RS23430, EC2866450_RS09820, WP_001730067.1, EC2866450_RS09815

Subsystem: NAD metabolism